A KEGG organism pathway
Organism: Helicobacter pylori oki128 (Prokaryotes > Bacteria > Campylobacterota > Helicobacter)
Genes are placed on KEGG's reference pathway by orthology. The organism may not use every step.

[Reactions]
- L-Alanine <=> D-Alanine (R00401, EC 5.1.1.1). Catalysed by alanine racemase: HPOKI128_04505.
- D-Glutamate => UDP-N-acetylmuramoyl-L-alanyl-D-glutamate. ATP + UDP-N-acetylmuramoyl-L-alanine + D-Glutamate <=> ADP + Orthophosphate + UDP-N-acetylmuramoyl-L-alanyl-D-glutamate (R02783, EC 6.3.2.9). Catalysed by UDP-N-acetylmuramoylalanine--D-glutamate ligase: HPOKI128_02480.
- L-Glutamate <=> D-Glutamate (R00260, EC 5.1.1.3). Catalysed by glutamate racemase: HPOKI128_02600.
- D-Phenylalanine => Phenylpyruvate. D-Phenylalanine + H2O + Quinone <=> Phenylpyruvate + Ammonia + Hydroquinone (R01374, EC 1.4.5.1). Catalysed by D-amino-acid dehydrogenase: HPOKI128_04515.
- LL-2,6-Diaminoheptanedioate <=> meso-2,6-Diaminoheptanedioate (R02735, EC 5.1.1.7). Catalysed by diaminopimelate epimerase: HPOKI128_02685.
- meso-2,6-Diaminoheptanedioate => L-Lysine. meso-2,6-Diaminoheptanedioate <=> L-Lysine + CO2 (R00451, EC 4.1.1.20). Catalysed by diaminopimelate decarboxylase: HPOKI128_01575.

This pathway is D-Amino acid metabolism - Helicobacter pylori oki128.
KEGG pathway hpyd00470
Class: Metabolism > Metabolism of other amino acids
